A KEGG organism pathway
Organism: Vibrio parahaemolyticus RIMD 2210633 (Prokaryotes > Bacteria > other Gammaproteobacteria > Vibrio) (part 3 of 3)
Projected from a reference pathway through KEGG orthologs, so not all of it need apply to this organism.

Further reactions:
ATP + Glycerol <=> ADP + sn-Glycerol 3-phosphate (R00847, EC 2.7.1.30). Catalysed by glycerol kinase: VP2386.
Links Glycerol and Glycerone. Glycerol + NAD+ <=> Glycerone + NADH + H+ (R01034, EC 1.1.1.6). Catalysed by glycerol dehydrogenase: VP0363.
Links D-Glyceraldehyde and D-Glycerate. D-Glyceraldehyde + NAD+ + H2O <=> D-Glycerate + NADH + H+ (R01752, EC 1.2.1.3). Catalysed by aldehyde dehydrogenase (NAD+): VP1776.
Links Triacylglycerol and 1,2-Diacyl-sn-glycerol. Triacylglycerol + H2O <=> 1,2-Diacyl-sn-glycerol + Fatty acid (R02250, EC 3.1.1.3). Catalysed by triacylglycerol lipase: VP1181.
CDP-diacylglycerol <=> Phosphatidylserine. CDP-diacylglycerol + L-Serine <=> CMP + Phosphatidylserine (R01800, EC 2.7.8.8). Catalysed by CDP-diacylglycerol---serine O-phosphatidyltransferase: VP2934.
Phosphatidylserine <=> Phosphatidylethanolamine. Phosphatidylserine <=> Phosphatidylethanolamine + CO2 (R02055, EC 4.1.1.65). Catalysed by phosphatidylserine decarboxylase: VP2825.
Phosphatidate <=> CDP-diacylglycerol. CTP + Phosphatidate <=> Diphosphate + CDP-diacylglycerol (R01799, EC 2.7.7.41). Catalysed by phosphatidate cytidylyltransferase: VP2313.
Phosphatidate <=> 1-Acyl-sn-glycerol 3-phosphate. Phosphatidate + CoA <=> 1-Acyl-sn-glycerol 3-phosphate + Acyl-CoA (R02241, EC 2.3.1.51). Catalysed by 1-acyl-sn-glycerol-3-phosphate acyltransferase: VP2657.
1,2-Diacyl-sn-glycerol <=> Phosphatidate. ATP + 1,2-Diacyl-sn-glycerol <=> ADP + Phosphatidate (R02240, EC 2.7.1.107). Catalysed by diacylglycerol kinase (ATP): VP0195, VPA1279.
ADP <=> ATP. ATP + NDP <=> ADP + Nucleoside triphosphate (R00331, EC 2.7.4.6). Catalysed by nucleoside-diphosphate kinase: VP0604.
L-Glutamate 5-semialdehyde <=> L-Glutamyl 5-phosphate. L-Glutamate 5-semialdehyde + Orthophosphate + NADP+ <=> L-Glutamyl 5-phosphate + NADPH + H+ (R03313, EC 1.2.1.41). Catalysed by glutamate-5-semialdehyde dehydrogenase: VP0677.
N-Acetyl-L-glutamate 5-semialdehyde <=> N-Acetyl-L-glutamate 5-phosphate. N-Acetyl-L-glutamate 5-semialdehyde + Orthophosphate + NADP+ <=> N-Acetyl-L-glutamate 5-phosphate + NADPH + H+ (R03443, EC 1.2.1.38). Catalysed by N-acetyl-gamma-glutamyl-phosphate reductase: VP2759.
L-Ornithine <=> Putrescine. L-Ornithine <=> Putrescine + CO2 (R00670, EC 4.1.1.17). Catalysed by ornithine decarboxylase: VPA1635.
sn-Glycerol 3-phosphate <=> Glycerone phosphate. sn-Glycerol 3-phosphate + NAD+ <=> Glycerone phosphate + NADH + H+ (R00842, EC 1.1.1.94). Catalysed by glycerol-3-phosphate dehydrogenase (NAD(P)+): VP2832.
sn-Glycerol 3-phosphate <=> Glycerone phosphate. sn-Glycerol 3-phosphate + NADP+ <=> Glycerone phosphate + NADPH + H+ (R00844, EC 1.1.1.94). Catalysed by glycerol-3-phosphate dehydrogenase (NAD(P)+): VP2832.
sn-Glycerol 3-phosphate <=> Glycerone phosphate. sn-Glycerol 3-phosphate + FAD <=> Glycerone phosphate + FADH2 (R00848, EC 1.1.5.3). Catalysed by glycerol-3-phosphate dehydrogenase: VP2388.
sn-Glycerol 3-phosphate <=> 1-Acyl-sn-glycerol 3-phosphate. sn-Glycerol 3-phosphate + Acyl-CoA <=> 1-Acyl-sn-glycerol 3-phosphate + CoA (R00851, EC 2.3.1.15). Catalysed by glycerol-3-phosphate O-acyltransferase: VP2947.
sn-Glycerol 3-phosphate <=> 1-Acyl-sn-glycerol 3-phosphate. Acyl phosphate + sn-Glycerol 3-phosphate <=> 1-Acyl-sn-glycerol 3-phosphate + Orthophosphate (R12241, EC 2.3.1.275). Catalysed by acyl phosphate:glycerol-3-phosphate acyltransferase: VP0410.
D-Ribulose 5-phosphate <=> D-Xylulose 5-phosphate (R01529, EC 5.1.3.1). Catalysed by ribulose-phosphate 3-epimerase: VP2741.
2-Polyprenyl-6-methoxyphenol <=> 2-Polyprenyl-6-methoxy-1,4-benzoquinone. 2-Polyprenyl-6-methoxyphenol + Oxygen <=> 2-Polyprenyl-6-methoxy-1,4-benzoquinone + H2O (R08773, EC 1.14.13.-). Catalysed by 2-octaprenyl-6-methoxyphenol hydroxylase: VP2587.
2-Polyprenyl-6-methoxy-1,4-benzoquinone <=> 2-Polyprenyl-3-methyl-6-methoxy-1,4-benzoquinone. 2-Polyprenyl-6-methoxy-1,4-benzoquinone + S-Adenosyl-L-methionine <=> 2-Polyprenyl-3-methyl-6-methoxy-1,4-benzoquinone + S-Adenosyl-L-homocysteine (R08774). Catalysed by demethylmenaquinone methyltransferase / 2-methoxy-6-polyprenyl-1,4-benzoquinol methylase: VP0095.
2-Polyprenyl-3-methyl-6-methoxy-1,4-benzoquinone <=> 2-Polyprenyl-3-methyl-5-hydroxy-6-methoxy-1,4-benzoquinone. 2-Polyprenyl-3-methyl-6-methoxy-1,4-benzoquinone + Reduced acceptor + Oxygen <=> 2-Polyprenyl-3-methyl-5-hydroxy-6-methoxy-1,4-benzoquinone + Acceptor + H2O (R08775, EC 1.14.13.-). Catalysed by 3-demethoxyubiquinol 3-hydroxylase: VP0735.
D-Fructose 6-phosphate <=> D-Fructose 1,6-bisphosphate. ATP + D-Fructose 6-phosphate <=> ADP + D-Fructose 1,6-bisphosphate (R00756, EC 2.7.1.11). Catalysed by 6-phosphofructokinase 1: VP2855.
D-Fructose 1,6-bisphosphate <=> Glycerone phosphate + D-Glyceraldehyde 3-phosphate (R01068, EC 4.1.2.13). Catalysed by fructose-bisphosphate aldolase, class II: VP2599.
D-Glyceraldehyde 3-phosphate <=> Glycerone phosphate (R01015, EC 5.3.1.1). Catalysed by triosephosphate isomerase (TIM): VP0239.
D-Glyceraldehyde 3-phosphate <=> 3-Phospho-D-glyceroyl phosphate. D-Glyceraldehyde 3-phosphate + Orthophosphate + NAD+ <=> 3-Phospho-D-glyceroyl phosphate + NADH + H+ (R01061, EC 1.2.1.12). Catalysed by glyceraldehyde 3-phosphate dehydrogenase (phosphorylating): VP2157, VPA1230.
D-Glyceraldehyde 3-phosphate + D-Fructose 6-phosphate <=> D-Erythrose 4-phosphate + D-Xylulose 5-phosphate. D-Fructose 6-phosphate + D-Glyceraldehyde 3-phosphate <=> D-Erythrose 4-phosphate + D-Xylulose 5-phosphate (R01067, EC 2.2.1.1). Catalysed by transketolase: VP2605, VPA1181.
D-Glyceraldehyde 3-phosphate + Sedoheptulose 7-phosphate <=> D-Xylulose 5-phosphate + D-Ribose 5-phosphate. Sedoheptulose 7-phosphate + D-Glyceraldehyde 3-phosphate <=> D-Ribose 5-phosphate + D-Xylulose 5-phosphate (R01641, EC 2.2.1.1). Catalysed by transketolase: VP2605, VPA1181.
D-Ribose 5-phosphate <=> 5-Phospho-alpha-D-ribose 1-diphosphate. ATP + D-Ribose 5-phosphate <=> AMP + 5-Phospho-alpha-D-ribose 1-diphosphate (R01049, EC 2.7.6.1). Catalysed by ribose-phosphate pyrophosphokinase: VP0739.
D-Ribose 5-phosphate <=> D-Ribulose 5-phosphate (R01056, EC 5.3.1.6). Catalysed by ribose 5-phosphate isomerase A: VP2592.
D-Glyceraldehyde 3-phosphate + Sedoheptulose 7-phosphate <=> D-Erythrose 4-phosphate + D-Fructose 6-phosphate. Sedoheptulose 7-phosphate + D-Glyceraldehyde 3-phosphate <=> D-Erythrose 4-phosphate + D-Fructose 6-phosphate (R08575, EC 2.2.1.2). Catalysed by transaldolase: VPA1180.
D-Fructose 6-phosphate <=> D-Fructose 1,6-bisphosphate. D-Fructose 1,6-bisphosphate + H2O <=> D-Fructose 6-phosphate + Orthophosphate (R00762, EC 3.1.3.11). Catalysed by fructose-1,6-bisphosphatase II: VP0244; fructose-1,6-bisphosphatase I: VP0313.
L-2-Aminoadipate <=> 2-Oxoadipate. L-2-Aminoadipate + 2-Oxoglutarate <=> 2-Oxoadipate + L-Glutamate (R01939, EC 2.6.1.39). Catalysed by 2-aminoadipate transaminase: VPA0399.
2-Oxoadipate <=> Glutaryl-CoA. 2-Oxoadipate + CoA + NAD+ <=> Glutaryl-CoA + CO2 + NADH + H+ (R01933, EC 1.2.1.-). Catalysed by dihydrolipoyl dehydrogenase: VP2517; 2-oxoglutarate dehydrogenase E2 component (dihydrolipoamide succinyltransferase): VP0848.
Indole <=> L-Tryptophan. L-Serine + Indole <=> L-Tryptophan + H2O (R00674, EC 4.2.1.20). Catalysed by tryptophan synthase alpha chain: VP1961; tryptophan synthase beta chain: VP1960, VPA0585.
L-Arginine <=> L-Citrulline. L-Arginine + H2O <=> L-Citrulline + Ammonia (R00552, EC 3.5.3.6). Catalysed by arginine deiminase: VP2652.
L-Arginine <=> Agmatine. L-Arginine <=> Agmatine + CO2 (R00566, EC 4.1.1.19). Catalysed by arginine decarboxylase: VPA0170.
Agmatine <=> Putrescine. Agmatine + H2O <=> Putrescine + Urea (R01157, EC 3.5.3.11). Catalysed by agmatinase: VPA0169.
Agmatine <=> N-Carbamoylputrescine. Agmatine + H2O <=> N-Carbamoylputrescine + Ammonia (R01416, EC 3.5.3.12). Catalysed by agmatine deiminase: VP1773.
Prephenate <=> 3-(4-Hydroxyphenyl)pyruvate. Prephenate + NAD+ <=> 3-(4-Hydroxyphenyl)pyruvate + CO2 + NADH + H+ (R01728, EC 1.3.1.12). Catalysed by chorismate mutase / prephenate dehydrogenase: VP0547.
Isocitrate <=> Oxalosuccinate. Isocitrate + NADP+ <=> Oxalosuccinate + NADPH + H+ (R01899, EC 1.1.1.42). Catalysed by isocitrate dehydrogenase: VP1011.
Oxalosuccinate <=> 2-Oxoglutarate. Oxalosuccinate <=> 2-Oxoglutarate + CO2 (R00268, EC 1.1.1.42). Catalysed by isocitrate dehydrogenase: VP1011.
(S)-Malate <=> Fumarate. (S)-Malate <=> Fumarate + H2O (R01082, EC 4.2.1.2). Catalysed by fumarate hydratase, class I: VP1873; fumarate hydratase, class II: VP2873; fumarate hydratase E: VPA0503.
D-Glucose 1-phosphate <=> alpha-D-Glucose 6-phosphate (R00959, EC 5.4.2.2). Catalysed by phosphoglucomutase: VP0839.
alpha-D-Glucose 6-phosphate <=> beta-D-Glucose 6-phosphate (R02739, EC 5.1.3.15, 5.3.1.9). Catalysed by glucose-6-phosphate 1-epimerase: VP2158; glucose-6-phosphate isomerase: VP2731.
beta-D-Glucose 6-phosphate <=> D-Glucono-1,5-lactone 6-phosphate. beta-D-Glucose 6-phosphate + NADP+ <=> D-Glucono-1,5-lactone 6-phosphate + NADPH + H+ (R02736, EC 1.1.1.363, 1.1.1.49). Catalysed by glucose-6-phosphate 1-dehydrogenase: VP1710.
D-Glucono-1,5-lactone 6-phosphate <=> 6-Phospho-D-gluconate. D-Glucono-1,5-lactone 6-phosphate + H2O <=> 6-Phospho-D-gluconate (R02035, EC 3.1.1.31). Catalysed by 6-phosphogluconolactonase: VP1709.
6-Phospho-D-gluconate <=> D-Ribulose 5-phosphate. 6-Phospho-D-gluconate + NADP+ <=> D-Ribulose 5-phosphate + CO2 + NADPH + H+ (R01528, EC 1.1.1.44). Catalysed by 6-phosphogluconate dehydrogenase: VP1708.
6-Phospho-D-gluconate <=> D-Ribulose 5-phosphate. 6-Phospho-D-gluconate + NAD+ <=> D-Ribulose 5-phosphate + CO2 + NADH + H+ (R10221, EC 1.1.1.343). Catalysed by 6-phosphogluconate dehydrogenase: VP1708.
beta-D-Glucose 6-phosphate <=> D-Glucono-1,5-lactone 6-phosphate. beta-D-Glucose 6-phosphate + NAD+ <=> D-Glucono-1,5-lactone 6-phosphate + NADH + H+ (R10907, EC 1.1.1.363). Catalysed by glucose-6-phosphate 1-dehydrogenase: VP1710.
alpha-D-Glucose 6-phosphate <=> beta-D-Fructose 6-phosphate (R02740, EC 5.3.1.9). Catalysed by glucose-6-phosphate isomerase: VP2731.
alpha-D-Glucose 6-phosphate <=> D-Fructose 6-phosphate (R13199, EC 5.3.1.9). Catalysed by glucose-6-phosphate isomerase: VP2731.
D-Glucose 1-phosphate <=> D-Glucose 6-phosphate (R08639, EC 5.4.2.2). Catalysed by phosphoglucomutase: VP0839.
D-Gluconic acid <=> 6-Phospho-D-gluconate. ATP + D-Gluconic acid <=> ADP + 6-Phospho-D-gluconate (R01737, EC 2.7.1.12). Catalysed by gluconokinase: VP0063.
D-Glucose 6-phosphate <=> D-Fructose 6-phosphate (R00771, EC 5.3.1.9). Catalysed by glucose-6-phosphate isomerase: VP2731.
1D-myo-Inositol 3-phosphate <=> myo-Inositol. 1D-myo-Inositol 3-phosphate + H2O <=> myo-Inositol + Orthophosphate (R01187, EC 3.1.3.25). Catalysed by myo-inositol-1(or 4)-monophosphatase: VP0593.
Starch <=> D-Glucose 1-phosphate. Starch + Orthophosphate <=> Amylose + D-Glucose 1-phosphate (R02111, EC 2.4.1.1). Catalysed by glycogen phosphorylase: VPA1620; 4-alpha-glucanotransferase: VPA1619; pullulanase: VPA1638.
Starch <=> Maltose + Dextrin. Starch <=> Dextrin + Maltose (R02112, EC 3.2.1.1). Catalysed by alpha-amylase: VP0020, VPA0461, VPA0999, VPA1616.
Maltodextrin <=> Maltose. Maltodextrin + H2O <=> Maltose (R11262, EC 3.2.1.1). Catalysed by alpha-amylase: VP0020, VPA0461, VPA0999, VPA1616.
L-Homoserine <=> O-Succinyl-L-homoserine. Succinyl-CoA + L-Homoserine <=> CoA + O-Succinyl-L-homoserine (R01777, EC 2.3.1.46). Catalysed by homoserine O-succinyltransferase/O-acetyltransferase: VP1751.
O-Succinyl-L-homoserine <=> Succinate + L-Cystathionine. O-Succinyl-L-homoserine + L-Cysteine <=> L-Cystathionine + Succinate (R03260, EC 2.5.1.48). Catalysed by cystathionine gamma-synthase: VP2765.
Succinate <=> Succinyl-CoA. ATP + Succinate + CoA <=> ADP + Orthophosphate + Succinyl-CoA (R00405, EC 6.2.1.5). Catalysed by succinyl-CoA synthetase alpha subunit: VP0850; succinyl-CoA synthetase beta subunit: VP0849.
Succinate <=> Fumarate. Quinone + Succinate <=> Hydroquinone + Fumarate (R02164, EC 1.3.5.1). Catalysed by succinate dehydrogenase flavoprotein subunit: VP0845; succinate dehydrogenase iron-sulfur subunit: VP0846; succinate dehydrogenase cytochrome b subunit: VP0843; succinate dehydrogenase membrane anchor subunit: VP0844; succinate dehydrogenase flavoprotein subunit: VP2840; succinate dehydrogenase iron-sulfur subunit: VP2841; succinate dehydrogenase subunit C: VP2842; succinate dehydrogenase subunit D: VP2843.
L-Threonine <=> Glycine. L-Threonine <=> Glycine + Acetaldehyde (R00751, EC 4.1.2.48). Catalysed by threonine aldolase: VPA1011.
L-Threonine <=> 2-Oxobutanoate. L-Threonine <=> 2-Oxobutanoate + Ammonia (R00996, EC 4.3.1.19). Catalysed by threonine dehydratase: VP3062.
Fe-coproporphyrin III <=> Coproporphyrin III. Fe-coproporphyrin III + 2 H+ <=> Coproporphyrin III + Fe2+ (R11329, EC 4.99.1.9). Catalysed by protoporphyrin/coproporphyrin ferrochelatase: hemH.
Aminofructose 6-phosphate <=> Iminoerythrose 4-phosphate. Aminofructose 6-phosphate + D-Ribose 5-phosphate <=> Iminoerythrose 4-phosphate + Sedoheptulose 7-phosphate (R06590, EC 2.2.1.1). Catalysed by transketolase: VP2605, VPA1181.
AMP <=> ADP. ATP + AMP <=> 2 ADP (R00127, EC 2.7.4.3). Catalysed by adenylate kinase: VP0822.
IMP <=> 1-(5'-Phosphoribosyl)-5-formamido-4-imidazolecarboxamide. IMP + H2O <=> 1-(5'-Phosphoribosyl)-5-formamido-4-imidazolecarboxamide (R01127, EC 3.5.4.10). Catalysed by phosphoribosylaminoimidazolecarboxamide formyltransferase / IMP cyclohydrolase: VP2896.
IMP <=> Xanthosine 5'-phosphate. IMP + NAD+ + H2O <=> Xanthosine 5'-phosphate + NADH + H+ (R01130, EC 1.1.1.205). Catalysed by IMP dehydrogenase: VP0616.
Xanthosine 5'-phosphate <=> Xanthine. Xanthosine 5'-phosphate + Diphosphate <=> Xanthine + 5-Phospho-alpha-D-ribose 1-diphosphate (R02142, EC 2.4.2.22, 2.4.2.8). Catalysed by hypoxanthine phosphoribosyltransferase: VP2515; xanthine phosphoribosyltransferase: VP0673.
Xanthosine 5'-phosphate <=> Xanthosine. Xanthosine 5'-phosphate + H2O <=> Xanthosine + Orthophosphate (R02719, EC 3.1.3.5). Catalysed by 5'-nucleotidase: VPA0855; 5'/3'-nucleotidase: VP2556; 5'-nucleotidase / UDP-sugar diphosphatase: VP0748, VP1207.
Xanthosine <=> Xanthine. Xanthosine + Orthophosphate <=> Xanthine + alpha-D-Ribose 1-phosphate (R02297, EC 2.4.2.1). Catalysed by purine-nucleoside phosphorylase: VP0066; purine-nucleoside phosphorylase: VP2433, VPA1475; purine/pyrimidine-nucleoside phosphorylase: VPA0057.
L-Asparagine <=> L-Aspartate. L-Asparagine + H2O <=> L-Aspartate + Ammonia (R00485, EC 3.5.1.1). Catalysed by L-asparaginase: VP2153, VPA0374; L-asparaginase / beta-aspartyl-peptidase: VP2781.
Sulfate <=> Adenylyl sulfate. ATP + Sulfate <=> Diphosphate + Adenylyl sulfate (R00529, EC 2.7.7.4). Catalysed by sulfate adenylyltransferase subunit 1: VP0293; sulfate adenylyltransferase subunit 2: VP0292.
L-Asparagine <=> L-Aspartate. ATP + L-Aspartate + L-Glutamine + H2O <=> AMP + Diphosphate + L-Asparagine + L-Glutamate (R00578, EC 6.3.5.4). Catalysed by asparagine synthase (glutamine-hydrolysing): VP0826.
N-Acetylornithine <=> L-Ornithine. N-Acetylornithine + H2O <=> Acetate + L-Ornithine (R00669, EC 3.5.1.16). Catalysed by acetylornithine deacetylase: VP2760.
(S)-Lactate <=> Pyruvate. (S)-Lactate + NAD+ <=> Pyruvate + NADH + H+ (R00703, EC 1.1.1.27). Catalysed by L-lactate dehydrogenase: VPA0147.
Ethanol <=> Acetaldehyde. Ethanol + NAD+ <=> Acetaldehyde + NADH + H+ (R00754, EC 1.1.1.1). Catalysed by S-(hydroxymethyl)glutathione dehydrogenase / alcohol dehydrogenase: VPA0071; acetaldehyde dehydrogenase / alcohol dehydrogenase: VP2121; alcohol dehydrogenase: VPA0566.
5-Phosphoribosylamine <=> 5-Phospho-alpha-D-ribose 1-diphosphate. 5-Phosphoribosylamine + Diphosphate + L-Glutamate <=> L-Glutamine + 5-Phospho-alpha-D-ribose 1-diphosphate + H2O (R01072, EC 2.4.2.14). Catalysed by amidophosphoribosyltransferase: VP2185.
L-Leucine <=> 4-Methyl-2-oxopentanoate. L-Leucine + 2-Oxoglutarate <=> 4-Methyl-2-oxopentanoate + L-Glutamate (R01090, EC 2.6.1.42). Catalysed by branched-chain amino acid aminotransferase: VP3060.
Butanoyl-CoA <=> Crotonoyl-CoA. Butanoyl-CoA + NAD+ <=> Crotonoyl-CoA + NADH + H+ (R01171, EC 1.3.1.44). Catalysed by enoyl-[acyl-carrier protein] reductase / trans-2-enoyl-CoA reductase (NAD+): VP1231, VPA0870.
alpha-D-Glucose <=> beta-D-Glucose (R01602, EC 5.1.3.3). Catalysed by aldose 1-epimerase: VP2397.
Apo-[acyl-carrier protein] <=> Acyl-carrier protein. CoA + Apo-[acyl-carrier protein] <=> Adenosine 3',5'-bisphosphate + Acyl-carrier protein (R01625, EC 2.7.8.7). Catalysed by holo-[acyl-carrier protein] synthase: VP2568.
(S)-3-Hydroxybutanoyl-CoA <=> Acetoacetyl-CoA. (S)-3-Hydroxybutanoyl-CoA + NAD+ <=> Acetoacetyl-CoA + NADH + H+ (R01975, EC 1.1.1.35). Catalysed by 3-hydroxyacyl-CoA dehydrogenase / enoyl-CoA hydratase / 3-hydroxybutyryl-CoA epimerase: VP2208; 3-hydroxyacyl-CoA dehydrogenase / enoyl-CoA hydratase / 3-hydroxybutyryl-CoA epimerase / enoyl-CoA isomerase: VP0030.
N-Acetylornithine <=> N-Acetyl-L-glutamate 5-semialdehyde. N-Acetylornithine + 2-Oxoglutarate <=> N-Acetyl-L-glutamate 5-semialdehyde + L-Glutamate (R02283, EC 2.6.1.11). Catalysed by acetylornithine/N-succinyldiaminopimelate aminotransferase: VP2797.
(S)-3-Hydroxybutanoyl-CoA <=> Crotonoyl-CoA. (S)-3-Hydroxybutanoyl-CoA <=> Crotonoyl-CoA + H2O (R03026, EC 4.2.1.17). Catalysed by 3-hydroxyacyl-CoA dehydrogenase / enoyl-CoA hydratase / 3-hydroxybutyryl-CoA epimerase: VP2208; 3-hydroxyacyl-CoA dehydrogenase / enoyl-CoA hydratase / 3-hydroxybutyryl-CoA epimerase / enoyl-CoA isomerase: VP0030.
Links (S)-2-Methylbutanoyl-CoA and CoA. (S)-2-Methylbutanoyl-CoA + Enzyme N6-(dihydrolipoyl)lysine <=> CoA + [Dihydrolipoyllysine-residue (2-methylpropanoyl)transferase] S-(2-methylbutanoyl)dihydrolipoyllysine (R03174, EC 2.3.1.168). Catalysed by 2-oxoisovalerate dehydrogenase E2 component (dihydrolipoyl transacylase): VPA0645.
5-Phosphoribosylamine <=> 5'-Phosphoribosylglycinamide. ATP + 5-Phosphoribosylamine + Glycine <=> ADP + Orthophosphate + 5'-Phosphoribosylglycinamide (R04144, EC 6.3.4.13). Catalysed by phosphoribosylamine---glycine ligase: VP2898.
5'-Phosphoribosylglycinamide <=> 5'-Phosphoribosyl-N-formylglycinamide. 10-Formyltetrahydrofolate + 5'-Phosphoribosylglycinamide <=> Tetrahydrofolate + 5'-Phosphoribosyl-N-formylglycinamide (R04325, EC 2.1.2.2). Catalysed by phosphoribosylglycinamide formyltransferase 1: VP2286.
5'-Phosphoribosyl-N-formylglycinamide <=> 2-(Formamido)-N1-(5'-phosphoribosyl)acetamidine. ATP + 5'-Phosphoribosyl-N-formylglycinamide + L-Glutamine + H2O <=> ADP + Orthophosphate + 2-(Formamido)-N1-(5'-phosphoribosyl)acetamidine + L-Glutamate (R04463, EC 6.3.5.3). Catalysed by phosphoribosylformylglycinamidine synthase: VP0666.
2-(Formamido)-N1-(5'-phosphoribosyl)acetamidine <=> Aminoimidazole ribotide. ATP + 2-(Formamido)-N1-(5'-phosphoribosyl)acetamidine <=> ADP + Orthophosphate + Aminoimidazole ribotide (R04208, EC 6.3.3.1). Catalysed by phosphoribosylformylglycinamidine cyclo-ligase: VP2285.
Aminoimidazole ribotide <=> 5-Carboxyamino-1-(5-phospho-D-ribosyl)imidazole. ATP + Aminoimidazole ribotide + HCO3- <=> ADP + Orthophosphate + 5-Carboxyamino-1-(5-phospho-D-ribosyl)imidazole (R07404, EC 6.3.4.18). Catalysed by 5-(carboxyamino)imidazole ribonucleotide synthase: VP3037.
5-Carboxyamino-1-(5-phospho-D-ribosyl)imidazole <=> 1-(5-Phospho-D-ribosyl)-5-amino-4-imidazolecarboxylate (R07405, EC 5.4.99.18). Catalysed by 5-(carboxyamino)imidazole ribonucleotide mutase: VP3036.
1-(5-Phospho-D-ribosyl)-5-amino-4-imidazolecarboxylate <=> 1-(5'-Phosphoribosyl)-5-amino-4-(N-succinocarboxamide)-imidazole. ATP + 1-(5-Phospho-D-ribosyl)-5-amino-4-imidazolecarboxylate + L-Aspartate <=> ADP + Orthophosphate + 1-(5'-Phosphoribosyl)-5-amino-4-(N-succinocarboxamide)-imidazole (R04591, EC 6.3.2.6). Catalysed by phosphoribosylaminoimidazole-succinocarboxamide synthase: VP1263.
1-(5'-Phosphoribosyl)-5-amino-4-(N-succinocarboxamide)-imidazole <=> 1-(5'-Phosphoribosyl)-5-amino-4-imidazolecarboxamide. 1-(5'-Phosphoribosyl)-5-amino-4-(N-succinocarboxamide)-imidazole <=> Fumarate + 1-(5'-Phosphoribosyl)-5-amino-4-imidazolecarboxamide (R04559, EC 4.3.2.2). Catalysed by adenylosuccinate lyase: VP1128.
1-(5'-Phosphoribosyl)-5-amino-4-imidazolecarboxamide <=> 1-(5'-Phosphoribosyl)-5-formamido-4-imidazolecarboxamide. 10-Formyltetrahydrofolate + 1-(5'-Phosphoribosyl)-5-amino-4-imidazolecarboxamide <=> Tetrahydrofolate + 1-(5'-Phosphoribosyl)-5-formamido-4-imidazolecarboxamide (R04560, EC 2.1.2.3). Catalysed by phosphoribosylaminoimidazolecarboxamide formyltransferase / IMP cyclohydrolase: VP2896.
5'-Phosphoribosylglycinamide <=> 5'-Phosphoribosyl-N-formylglycinamide. Formate + ATP + 5'-Phosphoribosylglycinamide <=> ADP + Orthophosphate + 5'-Phosphoribosyl-N-formylglycinamide (R06974, EC 6.3.1.21). Catalysed by phosphoribosylglycinamide formyltransferase 2: VP1297.
(2S,3S)-3-Hydroxy-2-methylbutanoyl-CoA <=> 2-Methylacetoacetyl-CoA. (2S,3S)-3-Hydroxy-2-methylbutanoyl-CoA + NAD+ <=> 2-Methylacetoacetyl-CoA + NADH + H+ (R04203, EC 1.1.1.35). Catalysed by 3-hydroxyacyl-CoA dehydrogenase / enoyl-CoA hydratase / 3-hydroxybutyryl-CoA epimerase: VP2208; 3-hydroxyacyl-CoA dehydrogenase / enoyl-CoA hydratase / 3-hydroxybutyryl-CoA epimerase / enoyl-CoA isomerase: VP0030.
(2S,3S)-3-Hydroxy-2-methylbutanoyl-CoA <=> 2-Methylbut-2-enoyl-CoA. (2S,3S)-3-Hydroxy-2-methylbutanoyl-CoA <=> 2-Methylbut-2-enoyl-CoA + H2O (R04204, EC 4.2.1.17). Catalysed by 3-hydroxyacyl-CoA dehydrogenase / enoyl-CoA hydratase / 3-hydroxybutyryl-CoA epimerase: VP2208; 3-hydroxyacyl-CoA dehydrogenase / enoyl-CoA hydratase / 3-hydroxybutyryl-CoA epimerase / enoyl-CoA isomerase: VP0030.
2-Octaprenyl-6-methoxy-1,4-benzoquinone <=> 2-Octaprenyl-3-methyl-6-methoxy-1,4-benzoquinone. 2-Octaprenyl-6-methoxy-1,4-benzoquinone + S-Adenosyl-L-methionine <=> 2-Octaprenyl-3-methyl-6-methoxy-1,4-benzoquinone + S-Adenosyl-L-homocysteine (R04990). Catalysed by demethylmenaquinone methyltransferase / 2-methoxy-6-polyprenyl-1,4-benzoquinol methylase: VP0095.
2-Octaprenyl-3-methyl-5-hydroxy-6-methoxy-1,4-benzoquinone <=> Ubiquinone-8. 2-Octaprenyl-3-methyl-5-hydroxy-6-methoxy-1,4-benzoquinone + S-Adenosyl-L-methionine <=> Ubiquinone-8 + S-Adenosyl-L-homocysteine (R05614, EC 2.1.1.64). Catalysed by 2-polyprenyl-6-hydroxyphenyl methylase / 3-demethylubiquinone-9 3-methyltransferase: VP1933.
UDP-glucose <=> D-Glucose 1-phosphate. UTP + D-Glucose 1-phosphate <=> Diphosphate + UDP-glucose (R00289, EC 2.7.7.9). Catalysed by UTP--glucose-1-phosphate uridylyltransferase: VP0237, VP2711.
Sucrose <=> D-Fructose. Sucrose + H2O <=> D-Fructose + D-Glucose (R00801, EC 3.2.1.20). Catalysed by alpha-glucosidase: VP2077.
(S)-3-Methyl-2-oxopentanoic acid + Enzyme N6-(lipoyl)lysine <=> [Dihydrolipoyllysine-residue (2-methylpropanoyl)transferase] S-(2-methylbutanoyl)dihydrolipoyllysine + CO2 (R04225, EC 1.2.4.4). Catalysed by 2-oxoisovalerate dehydrogenase E1 component subunit alpha: VPA0647; 2-oxoisovalerate dehydrogenase E1 component subunit beta: VPA0646.
Enzyme N6-(dihydrolipoyl)lysine + NAD+ <=> Enzyme N6-(lipoyl)lysine + NADH + H+ (R07618, EC 1.8.1.4). Catalysed by dihydrolipoyl dehydrogenase: VP2517.
N-Citryl-ethanolamine + L-Alanine + ATP <=> Alanyl-O-citryl-aminoehanol + Orthophosphate + ADP (R13583, EC 6.3.2.-). Catalysed by O-citryl-ethanolamine-alanine ligase: VPA1658.
Sinigrin-6-phosphate + H2O <=> Allyl isothiocyanate + Sulfate + D-Glucose 6-phosphate (R13792, EC 3.2.1.86). Catalysed by 6-phospho-beta-glucosidase: VPA0180.

Other genes on the map:
VP2952: GlpE protein [K02439; EC 2.8.1.1]
VP2057: fatty acid/phospholipid synthesis protein PlsX [K03621; EC 2.3.1.274]
VP1774: putative carbon-nitrogen hydrolase [K12251; EC 3.5.1.53]
VP2445: putative lipid carrier protein [K24843]
VPA1661: putative AcsD [K28704; EC 6.3.2.-]
VPA1659: hypothetical protein [K28707; EC 6.3.2.-]

Name of this pathway: Biosynthesis of secondary metabolites - Vibrio parahaemolyticus RIMD 2210633
KEGG pathway vpa01110

Modules complete in this genome:
Valine/isoleucine biosynthesis, pyruvate => valine / 2-oxobutanoate => isoleucine (M00019)
Cysteine biosynthesis, serine => cysteine (M00021)
Shikimate pathway, phosphoenolpyruvate + erythrose-4P => chorismate (M00022)
Tryptophan biosynthesis, chorismate => tryptophan (M00023)
Phenylalanine biosynthesis, chorismate => phenylpyruvate => phenylalanine (M00024)
Riboflavin biosynthesis, plants and bacteria, GTP => riboflavin/FMN/FAD (M00125)
C10-C20 isoprenoid biosynthesis, bacteria (M00364)
Histidine biosynthesis, PRPP => histidine (M00026)
Glyoxylate cycle (M00012)
Menaquinone biosynthesis, chorismate (+ polyprenyl-PP) => menaquinol (M00116)
Ubiquinone biosynthesis, prokaryotes, chorismate (+ polyprenyl-PP) => ubiquinol (M00117)
Threonine biosynthesis, aspartate => homoserine => threonine (M00018)
Heme biosynthesis, plants and bacteria, glutamate => heme (M00121)
C5 isoprenoid biosynthesis, non-mevalonate pathway (M00096)
Leucine biosynthesis, 2-oxoisovalerate => 2-oxoisocaproate (M00432)
Siroheme biosynthesis, glutamyl-tRNA => siroheme (M00846)
dTDP-L-Rha biosynthesis, Glc-1P => dTDP-L-Rha (M00793)
Ubiquinone biosynthesis, O2-independent, prokaryotes, chorismate (+ polyprenyl-PP) => ubiquinol (M00989)
Vibrioferrin biosynthesis, serine + citrate => vibrioferrin (M01059)
